Terpenoid backbone biosynthesis in Deinococcus gobiensis I-0
Subsystem of KBase model GCF_000252445.1, a genome-scale metabolic model of Deinococcus gobiensis I-0. It holds 13 reactions and 9 genes.
The model file names no subsystems; reactions are grouped by the subsystem or pathway that their identifiers have in BiGG, VMH, KEGG or MetaCyc, so a group may be only a fragment of its pathway.

- NADPH + H+ + 1-Hydroxy-2-methyl-2-butenyl 4-diphosphate => H2O + NADP + DMAPP in the cytosol. dimethyallyl diphosphate:NADP+ oxidoreductase (EC 1.17.1.2), encoded by DGO_RS08955.
- Isopentenyldiphosphate <=> DMAPP in the cytosol. Isopentenyl-diphosphate delta3-delta2-isomerase (EC 5.3.3.2), encoded by DGO_RS11045.
- Isopentenyldiphosphate + DMAPP => PPi + H+ + Geranyldiphosphate in the cytosol. Dimethylallyl-diphosphate:isopentenyl-diphosphate (EC 2.5.1.1), encoded by DGO_RS11025 and DGO_RS06305.
- Isopentenyldiphosphate + Geranyldiphosphate => PPi + H+ + Farnesyldiphosphate in the cytosol. Geranyl-diphosphate:isopentenyl-diphosphate geranyltrans-transferase (EC 2.5.1.10), encoded by DGO_RS11025 and DGO_RS06305.
- Isopentenyldiphosphate + Farnesyldiphosphate => PPi + H+ + Geranylgeranyl diphosphate in the cytosol. trans,trans-Farnesyl-diphosphate:isopentenyl-diphosphate farnesyltranstransferase (EC 2.5.1.29), encoded by DGO_RS06305 or DGO_RS11025.
- 8 Isopentenyldiphosphate + Farnesyldiphosphate <=> 8 PPi + 8 H+ + Bactoprenyl diphosphate in the cytosol. Undecaprenyl diphosphate synthase (EC 2.5.1.31), encoded by DGO_RS14820.
- NADP + 2-C-methyl-D-erythritol4-phosphate <=> NADPH + H+ + 1-deoxy-D-xylulose5-phosphate in the cytosol. 1-Deoxy-D-xylulose-5-phosphate isomeroreductase (EC 1.1.1.267), encoded by DGO_RS09335.
- NADH + H+ + 1-Hydroxy-2-methyl-2-butenyl 4-diphosphate => H2O + NAD + DMAPP in the cytosol. 1-hydroxy-2-methyl-2-(E)-butenyl 4-diphosphate reductase (dmpp) (EC 1.17.1.2), encoded by DGO_RS08955.
- NADH + H+ + 1-Hydroxy-2-methyl-2-butenyl 4-diphosphate => H2O + NAD + Isopentenyldiphosphate in the cytosol. isopentenyl-diphosphate:NAD+ oxidoreductase (EC 1.17.1.2), encoded by DGO_RS08955.
- CTP + 2-C-methyl-D-erythritol4-phosphate <=> PPi + 4--cytidine5-diphospho-2-C-methyl-D-erythritol in the cytosol. CTP: 2-C-Methyl-D-erythritol 4-phosphate cytidylyltransferase (EC 2.7.7.60), encoded by DGO_RS14190.
- ATP + 4--cytidine5-diphospho-2-C-methyl-D-erythritol <=> ADP + H+ + 2-phospho-4--cytidine5-diphospho-2-C-methyl-D-erythritol in the cytosol. ATP:4-(Cytidine 5'-diphospho)-2-C-methyl-D-erythritol 2-phosphotransferase (EC 2.7.1.148), encoded by DGO_RS14185.
- 2-phospho-4--cytidine5-diphospho-2-C-methyl-D-erythritol <=> CMP + 2-C-methyl-D-erythritol2-4-cyclodiphosphate in the cytosol. 2-Phospho-4-(cytidine 5'-diphospho)-2-C-methyl-D-erythritol CMP-lyase (cyclizing) (EC 4.6.1.12), encoded by DGO_RS14505.
- NADPH + H+ + 1-Hydroxy-2-methyl-2-butenyl 4-diphosphate => H2O + NADP + Isopentenyldiphosphate in the cytosol. isopentenyl-diphosphate:NAD(P)+ oxidoreductase (EC 1.17.1.2), encoded by DGO_RS08955.

Genes: DGO_RS08955, DGO_RS06305, DGO_RS11025, DGO_RS09335, DGO_RS11045, DGO_RS14505, DGO_RS14185, DGO_RS14190, DGO_RS14820